Serinicoccus-marinus (paromita98/RECONSTRUCTION-OF-GENOME-SCALE-METABOLIC-MODEL): palmitoyl ethanolamide biosynthesis
Organism: Serinicoccus marinus
4 reactions.

reaction | equation | compartment | EC | gene rule | PMID
rxn05971_c0: CDP-choline:1,2-diacyl-sn-glycerol cholinephosphotransferase | CDPcholine + 1,2-Diacyl-sn-glycerol => H+ + CMP + Lecithin | cytosol | 2.7.8.2, 2.7.8.16 | - | -
rxn06652_c0: CDP-choline:1-alkyl-2-acetylglycerol cholinephosphotransferase | CDPcholine + 1-Alkyl-2-acetyl-sn-glycerol <=> H+ + CMP + 2-Acetyl-1-alkyl-sn-glycero-3-phosphocholine | cytosol | 2.7.8.2, 2.7.8.16 | - | -
rxn06812_c0: CMP-N-trimethyl-2-aminoethylphosphonate:1,2-diacylglycerol cholinephosphotransferase | CMP-2-trimethylaminoethylphosphonate + 1,2-Diacyl-sn-glycerol <=> H+ + CMP + Diacylglyceryl-2-trimethylaminoethylphosphonate | cytosol | 2.7.8.2, 2.7.8.16 | - | -
rxn07266_c0: rxn07266 | CDPcholine + 1-Alkyl-2-acylglycerol <=> H+ + CMP + 1-Radyl-2-acyl-sn-glycero-3-phosphocholine | cytosol | 2.7.8.2, 2.7.8.16 | - | -